Glycolysis / Gluconeogenesis in Pimelobacter simplex
Subsystem of KBase model GCF_000785495.1, a genome-scale metabolic model of Pimelobacter simplex. It holds 17 reactions and 54 genes.
The model file names no subsystems; reactions are grouped by the subsystem or pathway that their identifiers have in BiGG, VMH, KEGG or MetaCyc, so a group may be only a fragment of its pathway.

reaction | equation | compartment | EC | gene rule | PMID
rxn00305_c0: GTP:oxaloacetate carboxy-lyase (adding GTP;phosphoenolpyruvate-forming) | Oxaloacetate + GTP -> CO2 + GDP + Phosphoenolpyruvate | cytosol | 4.1.1.32 | KR76_RS24975 | -
rxn00148_c0: ATP:pyruvate 2-O-phosphotransferase | ATP + Pyruvate <-> ADP + Phosphoenolpyruvate + H+ | cytosol | 2.7.1.40 | pyk | -
rxn00459_c0: 2-phospho-D-glycerate hydro-lyase (phosphoenolpyruvate-forming) | 2-Phospho-D-glycerate <-> H2O + Phosphoenolpyruvate | cytosol | 4.2.1.11 | eno | -
rxn00499_c0: (S)-Lactate:NAD+ oxidoreductase | NAD + L-Lactate <-> NADH + Pyruvate + H+ | cytosol | 1.1.1.27 | mftD and KR76_RS00910 | -
rxn00011_c0: pyruvate:thiamin diphosphate acetaldehydetransferase (decarboxylating) | Pyruvate + TPP + H+ -> CO2 + 2-Hydroxyethyl-ThPP | cytosol | 1.2.4.1, 2.2.1.6, 4.1.1.1 | (KR76_RS19195 and ilvN) or (aceE and aceE) or (KR76_RS17260 and pdhA and KR76_RS24275) | -
rxn02342_c0: 2-(alpha-Hydroxyethyl)thiamine diphosphate:lipoamide | Lipoamide + 2-Hydroxyethyl-ThPP <-> TPP + S-Acetyldihydrolipoamide | cytosol | 1.2.4.1 | (aceE and aceE) or (KR76_RS17260 and pdhA and KR76_RS24275) | -
rxn01871_c0: acetyl-CoA:enzyme N6-(dihydrolipoyl)lysine S-acetyltransferase | Acetyl-CoA + Dihydrolipoamide <-> CoA + S-Acetyldihydrolipoamide | cytosol | 2.3.1.12 | KR76_RS02835 and KR76_RS25405 | -
rxn01106_c0: 2-Phospho-D-glycerate 2,3-phosphomutase | 2-Phospho-D-glycerate <-> 3-Phosphoglycerate | cytosol | 5.4.2.1, 5.4.2.11, 5.4.2.12 | KR76_RS22040 | -
rxn01100_c0: ATP:3-phospho-D-glycerate 1-phosphotransferase | ATP + 3-Phosphoglycerate <-> ADP + 1,3-Bisphospho-D-glycerate | cytosol | 2.7.2.3 | KR76_RS14065 | -
rxn00781_c0: D-Glyceraldehyde-3-phosphate:NAD+ oxidoreductase(phosphorylating) | NAD + Phosphate + Glyceraldehyde3-phosphate <-> NADH + H+ + 1,3-Bisphospho-D-glycerate | cytosol | 1.2.1.12, 1.2.1.59 | gap | -
rxn00782_c0: D-Glyceraldehyde-3-phosphate:NADP+ oxidoreductase(phosphorylating) | NADPH + H+ + 1,3-Bisphospho-D-glycerate -> NADP + Phosphate + Glyceraldehyde3-phosphate | cytosol | 1.2.1.13, 1.2.1.59 | KR76_RS02630 | -
rxn00747_c0: D-glyceraldehyde-3-phosphate aldose-ketose-isomerase | Glyceraldehyde3-phosphate <-> Glycerone-phosphate | cytosol | 5.3.1.1 | KR76_RS14060 | -
rxn00543_c0: Ethanol:NAD+ oxidoreductase | NAD + Ethanol <-> NADH + H+ + Acetaldehyde | cytosol | 1.1.1.1, 1.1.1.71 | KR76_RS22225 and KR76_RS03935 and KR76_RS04630 and KR76_RS26745 and KR76_RS02215 and KR76_RS25270 and KR76_RS24400 and KR76_RS22690 and KR76_RS25505 and KR76_RS22360 and KR76_RS02150 and KR76_RS24830 and KR76_RS02390 and KR76_RS10285 and KR76_RS10885 and KR76_RS22270 and KR76_RS22250 | -
rxn00506_c0: Acetaldehyde:NAD+ oxidoreductase | H2O + NAD + Acetaldehyde -> NADH + Acetate + 2 H+ | cytosol | 1.2.1.3, 1.2.1.5 | KR76_RS24860 and KR76_RS22365 and KR76_RS16015 and KR76_RS06790 and KR76_RS20520 and KR76_RS07460 and KR76_RS25715 and KR76_RS06795 and KR76_RS17645 and KR76_RS09450 and KR76_RS24385 and KR76_RS04960 and exaC and KR76_RS21600 and KR76_RS20525 and KR76_RS01260 | -
rxn00175_c0: Acetate:CoA ligase (AMP-forming) | ATP + CoA + Acetate <-> PPi + AMP + Acetyl-CoA + H+ | cytosol | 6.2.1.1 | acs and KR76_RS24335 | -
rxn01977_c0: alpha-D-Glucose 6-phosphate ketol-isomerase | D-glucose-6-phosphate <-> beta-D-Glucose 6-phosphate | cytosol | 5.1.3.15, 5.3.1.9 | pgi | -
rxn02380_c0: beta-D-Glucose 6-phosphate ketol-isomerase | beta-D-Glucose 6-phosphate <-> D-fructose-6-phosphate | cytosol | 5.3.1.9 | pgi | -

Genes: aceE, KR76_RS17260, pdhA, KR76_RS24275, pyk, gap, KR76_RS24860, KR76_RS22365, KR76_RS16015, KR76_RS06790, KR76_RS20520, KR76_RS07460, KR76_RS25715, KR76_RS06795, KR76_RS17645, KR76_RS09450, KR76_RS24385, KR76_RS04960, exaC, KR76_RS21600, KR76_RS20525, KR76_RS01260, KR76_RS24975, pgi, mftD, KR76_RS00910, KR76_RS14060, KR76_RS02835, KR76_RS25405, KR76_RS14065, KR76_RS22040, KR76_RS22225, KR76_RS03935, KR76_RS04630, KR76_RS26745, KR76_RS02215, KR76_RS25270, KR76_RS24400, KR76_RS22690, KR76_RS25505, KR76_RS22360, KR76_RS02150, KR76_RS24830, KR76_RS02390, KR76_RS10285, KR76_RS10885, KR76_RS22270, KR76_RS22250, KR76_RS19195, ilvN, eno, acs, KR76_RS24335, KR76_RS02630